Histidine metabolism in an organism or community that the file does not name
Subsystem of iJSPcarbinolicus (Fxe/biomodels), a genome-scale metabolic model of an organism or community that the file does not name. It holds 10 reactions and 11 genes.
The model file names no subsystems; reactions are grouped by the subsystem or pathway that their identifiers have in BiGG, VMH, KEGG or MetaCyc, so a group may be only a fragment of its pathway.

1. phosphoribosylpyrophosphate synthetase (PRPPS), EC 2.7.6.1
   ATP C10H12N5O13P3 + Alpha-D-Ribose 5-phosphate <=> AMP C10H12N5O7P + H+ + 5-Phospho-alpha-D-ribose 1-diphosphate
   Genes: Pcar_2004

2. ATP phosphoribosyltransferase (ATPPRT), EC 2.4.2.17
   ATP C10H12N5O13P3 + 5-Phospho-alpha-D-ribose 1-diphosphate => Diphosphate + 1-(5-Phosphoribosyl)-ATP
   Genes: Pcar_2689

3. phosphoribosyl-ATP pyrophosphatase (PRATPP), EC 3.6.1.31
   H2O + 1-(5-Phosphoribosyl)-ATP => H+ + Diphosphate + 1-(5-Phosphoribosyl)-AMP
   Genes: Pcar_2683

4. phosphoribosyl-AMP cyclohydrolase (PRAMPC), EC 3.5.4.19
   H+ + H2O + 1-(5-Phosphoribosyl)-AMP => 1-(5-Phosphoribosyl)-5-[(5-phosphoribosylamino)methylideneamino]imidazole-4-carboxamide
   Genes: Pcar_2024 or Pcar_2683

5. 1-(5-phosphoribosyl)-5-[(5-phosphoribosylamino)methylideneamino)imidazole-4-carboxamide isomerase (PRMICI), EC 5.3.1.16
   1-(5-Phosphoribosyl)-5-[(5-phosphoribosylamino)methylideneamino]imidazole-4-carboxamide <=> 5-[(5-phospho-1-deoxyribulos-1-ylamino)methylideneamino]-1-(5-phosphoribosyl)imidazole-4-carboxamide
   Genes: Pcar_2685

6. Imidazole-glycerol-3-phosphate synthase (IG3PS), EC 2.4.2.-, 4.1.3.-, 4.3.2.
   gln-L + 5-[(5-phospho-1-deoxyribulos-1-ylamino)methylideneamino]-1-(5-phosphoribosyl)imidazole-4-carboxamide => 5-Amino-1-(5-Phospho-D-ribosyl)imidazole-4-carboxamide + D-erythro-1-(Imidazol-4-yl)glycerol 3-phosphate + glu-L + 2 H+
   Genes: Pcar_2684 and Pcar_2686

7. imidazoleglycerol-phosphate dehydratase (IGPDH), EC 4.2.1.19
   D-erythro-1-(Imidazol-4-yl)glycerol 3-phosphate + H+ => H2O + 3-(Imidazol-4-yl)-2-oxopropyl phosphate
   Genes: Pcar_2687

8. histidinol-phosphate transaminase (HSTPT), EC 2.6.1.9
   glu-L + 3-(Imidazol-4-yl)-2-oxopropyl phosphate => 2-Oxoglutarate + H+ + L-Histidinol phosphate
   Genes: Pcar_0321

9. histidinol-phosphatase (HISTP), EC 3.1.3.15
   H2O + L-Histidinol phosphate => L-Histidinol + Phosphate
   Genes: Pcar_1283

10. histidinol dehydrogenase (HISTD), EC 1.1.1.23
   H2O + L-Histidinol + 2 NAD+ => 3 H+ + his-L + 2 NADH
   Genes: Pcar_2688

Genes: Pcar_2689, Pcar_2688, Pcar_1283, Pcar_0321, Pcar_2684, Pcar_2686, Pcar_2687, Pcar_2024, Pcar_2683, Pcar_2685, Pcar_2004